1694.0 (lanl/friendlyNets): Nitrogen metabolism
Organism: Bifidobacterium pseudolongum
3 reactions and 1 gene.
The model file names no subsystems; reactions are grouped by the subsystem or pathway that their identifiers have in BiGG, VMH, KEGG or MetaCyc, so a group may be only a fragment of its pathway.

1. carbonate hydro-lyase (carbon-dioxide-forming) (rxn00102_c0), EC 4.2.1.1
   H+ + H2CO3 <=> H2O + CO2  (cytosol)
   Genes: WP_232506699.1

2. carbamate hydro-lyase (rxn05064_c0), EC 3.5.1.110, 4.2.1.104
   Carbamate + 2 H+ => CO2 + NH3  (cytosol)

3. ammonia:ferricytochrome-c oxidoreductase (rxn03978_c0), EC 1.7.2.2
   6 Cytochrome c2+ + 8 H+ + Nitrite => 6 Cytochrome c3+ + 2 H2O + NH3  (cytosol)